One subsystem of AGORA2 Escherichia coli FRIK1990, a genome-scale metabolic model of Escherichia coli FRIK1990, version 2.01: 21 reactions and 22 genes.

1. Lysine biosynthesis AAA pathway 2/AcetylCoA to Lysine
   N2-Acetyl-L-aminoadipyl-delta-phosphate + Nicotinamide adenine dinucleotide phosphate - reduced => N2-Acetyl-L-aminoadipate semialdehyde + Nicotinamide adenine dinucleotide phosphate + hydrogenphosphate  (cytosol)
   Genes: WP_000799956.1 or ECFRIK1990_RS22610

2. N2-(D-1-carboxylethyl)-L-lysine:NADP+ oxidoreductase (L-lysine-forming)
   Water + Lysopine + Nicotinamide adenine dinucleotide phosphate <=> proton + L-lysine + Nicotinamide adenine dinucleotide phosphate - reduced + Pyruvate  (cytosol)
   Genes: ECFRIK1990_RS02265 or WP_001301911.1

3. Lysine 2,3-aminomutase (EC 5.4.3.2)
   L-lysine <=> (3S)-3,6-Diaminohexanoate  (cytosol)
   Genes: ECFRIK1990_RS26970

4. lysine decarboxylase, EC 4.1.1.18
   proton + L-lysine => 1,5-Diaminopentane + Carbon dioxide  (cytosol)
   Genes: (WP_001295380.1 or WP_000978640.1) or ECFRIK1990_RS26890 or ECFRIK1990_RS00845

5. Cadaverine aminotranferase
   1,5-Diaminopentane + 2-Oxoglutarate => L-glutamate + Water + proton + Piperideine  (cytosol)

6. 5-aminopentanoate:2-oxoglutarate aminotransferase, EC 2.6.1.48
   5-Aminopentanoate + 2-Oxoglutarate <=> L-glutamate + 5-Oxopentanoate  (cytosol)

7. succinyldiaminopimelate transaminase, EC 2.6.1.17
   2-Oxoglutarate + N-Succinyl-LL-2,6-diaminoheptanedioate <=> L-glutamate + N-Succinyl-2-L-amino-6-oxoheptanedioate  (cytosol)
   Genes: 1005478.3.4017_8.peg

8. glutarate-semialdehyde:NAD+ oxidoreductase, EC 1.2.1.20
   Water + Nicotinamide adenine dinucleotide + 5-Oxopentanoate <=> Glutarate + 2 proton + Nicotinamide adenine dinucleotide - reduced  (cytosol)

9. glutaryl-CoA synthetase, EC 6.2.1.6
   ATP + Coenzyme A + Glutarate => ADP + glutaryl-CoA(5-) + hydrogenphosphate  (cytosol)

10. Piperideine dehydrogenase, EC 1.5.1
   2 Water + Nicotinamide adenine dinucleotide + Piperideine => 5-Aminopentanoate + proton + Nicotinamide adenine dinucleotide - reduced  (cytosol)

11. Lysine racemase
   L-lysine <=> D-lysine  (cytosol)
   Genes: ECFRIK1990_RS25235 or ECFRIK1990_RS16695

12. D-2,6-Diaminohexanoic acid 5,6-aminomutase
   D-lysine <=> 2,5-Diaminohexanoate  (cytosol)
   Genes: WP_000045277.1

13. 4-hydroxy-tetrahydrodipicolinate synthase
   L-Aspartate 4-semialdehyde + Pyruvate <=> 4-hydroxy-tetrahydrodipicolinate + Water + proton  (cytosol)
   Genes: 1005478.3.3133.peg

14. 4-hydroxy-tetrahydrodipicolinate reductase
   4-hydroxy-tetrahydrodipicolinate + proton + Nicotinamide adenine dinucleotide - reduced <=> Water + Nicotinamide adenine dinucleotide + 2,3,4,5-Tetrahydrodipicolinate  (cytosol)
   Genes: 1005478.3.9.peg

15. tetrahydrodipicolinate succinylase, EC 2.3.1.117
   Water + Succinyl-CoA + 2,3,4,5-Tetrahydrodipicolinate => Coenzyme A + N-Succinyl-2-L-amino-6-oxoheptanedioate  (cytosol)
   Genes: 1005478.3.145.peg

16. N-acetyl-L,L-diaminopimelate deacetylase, EC 3.5.1.47
   Water + N6-Acetyl-LL-2,6-diaminoheptanedioate <=> LL-2,6-Diaminoheptanedioate + Acetate  (cytosol)
   Genes: 1005478.3.4543_17.peg

17. diaminopimelate epimerase, EC 5.1.1.7
   LL-2,6-Diaminoheptanedioate <=> meso-2,6-Diaminoheptanedioate  (cytosol)
   Genes: ECFRIK1990_RS25045 or WP_001160654.1

18. diaminopimelate decarboxylase, EC 4.1.1.20
   meso-2,6-Diaminoheptanedioate + proton => Carbon dioxide + L-lysine  (cytosol)
   Genes: 1005478.3.2774_21.peg

19. HMR 6975, EC 2.1.1.43
   S-Adenosyl-L-methionine + Peptidyl-L-lysine => Protein N6-Methyl-L-Lysine + S-Adenosyl-L-homocysteine  (cytosol)
   Genes: ECFRIK1990_RS16150

20. S-Adenosyl-L-Methionine:Cytochrome-C-L-Lysine N6-Methyltransferase, EC 2.1.1.43
   Protein N6-Methyl-L-Lysine + S-Adenosyl-L-methionine => Protein N6,N6-dimethyl-L-lysine + S-Adenosyl-L-homocysteine  (cytosol)
   Genes: ECFRIK1990_RS16150

21. succinyl-diaminopimelate desuccinylase, EC 3.5.1.18
   Water + N-Succinyl-LL-2,6-diaminoheptanedioate => LL-2,6-Diaminoheptanedioate + Succinate  (cytosol)
   Genes: 1005478.3.3126.peg

Genes: 1005478.3.9.peg, 1005478.3.3133.peg, WP_000799956.1, ECFRIK1990_RS22610, ECFRIK1990_RS02265, WP_001301911.1, WP_000045277.1, 1005478.3.4543_17.peg, 1005478.3.2774_21.peg, ECFRIK1990_RS25045, WP_001160654.1, ECFRIK1990_RS16150, ECFRIK1990_RS26970, WP_001295380.1, WP_000978640.1, ECFRIK1990_RS26890, ECFRIK1990_RS00845, ECFRIK1990_RS25235, ECFRIK1990_RS16695, 1005478.3.3126.peg, 1005478.3.4017_8.peg, 1005478.3.145.peg

Subsystem: Lysine metabolism